Methionine Metabolism in an organism or community that the file does not name
Subsystem of SRR9206155.asm1 (Gibbons-Lab/2021_microbiome_course_data), a genome-scale metabolic model of an organism or community that the file does not name. It holds 27 reactions and 19 genes.
The model file names no subsystems; reactions are grouped by the subsystem or pathway that their identifiers have in BiGG, VMH, KEGG or MetaCyc, so a group may be only a fragment of its pathway.

1. Acireductone dioxygenase, EC 1.13.11.54
   1,2-Dihydroxy-5-(methylthio)pent-1-en-3-one + O2 → 4-Methylthio-2-oxobutanoate + Formate + H+  (cytosol)

2. Methionine transaminase, EC 2.6.1.5, 2.6.1.57
   4-Methylthio-2-oxobutanoate + L-Glutamate ⇌ 2-Oxoglutarate + H+ + L-Methionine  (cytosol)
   Genes: k141_51_11 or k141_57_21

3. Methionine adenosyltransferase, EC 2.5.1.6
   ATP + H2O + L-Methionine → S-Adenosyl-L-methionine + Phosphate + Diphosphate  (cytosol)
   Genes: k141_48_39

4. Cytosine 5 methyltransferase, EC 2.1.1.37
   S-Adenosyl-L-methionine + Cytosine ⇌ 5-Methylcytosine + S-Adenosyl-L-homocysteine + H+  (cytosol)

5. S-adenosylhomocysteine nucleosidase, EC 3.2.2.9
   S-Adenosyl-L-homocysteine + H2O → Adenine + S-Ribosyl-L-homocysteine  (cytosol)
   Genes: k141_58_11

6. Adenosylhomocysteinase, EC 3.3.1.1
   S-Adenosyl-L-homocysteine + H2O ⇌ Adenosine + L-Homocysteine  (cytosol)
   Genes: k141_94_38

7. Cystathionine beta synthase, EC 4.2.1.22
   L-Homocysteine + L-Serine → L-Cystathionine + H2O  (cytosol)
   Genes: k141_13_7 or k141_73_49

8. Cystathionine g lyase, EC 4.4.1.1
   L-Cystathionine + H2O → 2-Oxobutanoate + L-Cysteine + Ammonium  (cytosol)
   Genes: k141_40_22 or k141_60_29

9. Metb1 (rev), EC 2.5.1.48
   O Acetyl L homoserine + L-Cysteine ⇌ Acetate + L-Cystathionine + H+  (cytosol)
   Genes: k141_40_22

10. HCYSS2
   Acetate + H+ + L-Homocysteine + Sulfite + Oxidized thioredoxin → O Acetyl L homoserine + Reduced thioredoxin + Thiosulfate  (cytosol)
   Genes: k141_40_22

11. O acetylhomoserine  thiol  lyase, EC 2.5.1.49
   O Acetyl L homoserine + Methanethiol → Acetate + H+ + L-Methionine  (cytosol)
   Genes: k141_40_22 or (k141_60_29 and k141_73_49)

12. Methionine g lyase, EC 4.4.1.11
   H2O + L-Methionine → 2-Oxobutanoate + Methanethiol + Ammonium  (cytosol)
   Genes: k141_40_22

13. Methionine oxidation (spontaneous)
   Hydrogen peroxide + L-Methionine → H2O + L-Methionine Sulfoxide  (cytosol)
   Genes: none (spontaneous)

14. L-methionine-S-oxide reductase, EC 1.8.4.13, 1.8.4.14
   L-Methionine Sulfoxide + Reduced thioredoxin → H2O + L-Methionine + Oxidized thioredoxin  (cytosol)
   Genes: k141_34_91 or k141_36_50 or (k141_108_45 and k141_36_50) or (k141_108_45 and k141_73_7) or (k141_34_91 and k141_36_50) or (k141_34_91 and k141_73_7)

15. Methionine oxidation 2 (spontaneous)
   Hydrogen peroxide + L-Methionine → H2O + L-methionine-R-sulfoxide  (cytosol)
   Genes: none (spontaneous)

16. L-methionine-R-sulfoxide reductase, EC 1.8.4.14
   L-methionine-R-sulfoxide + Reduced thioredoxin → H2O + L-Methionine + Oxidized thioredoxin  (cytosol)
   Genes: k141_34_91 or k141_36_50 or (k141_108_45 and k141_36_50) or (k141_108_45 and k141_73_7) or (k141_34_91 and k141_36_50) or (k141_34_91 and k141_73_7)

17. MS_1
   L-Homocysteine + 5 Methyltetrahydropteroyltri L glutamate C25H36N8O12 ⇌ Tetrahydropteroyltri L glutamate C24H34N8O12 + L-Methionine  (cytosol)
   Genes: k141_111_70

18. O acetylhomoserine  thiol  lyase, EC 2.5.1.49
   O Acetyl L homoserine + Hydrogen sulfide → Acetate + H+ + L-Homocysteine  (cytosol)
   Genes: k141_40_22 or k141_60_29

19. Homocysteine S-methyltransferase, EC 2.1.1.10
   S-Adenosyl-L-methionine + L-Homocysteine → S-Adenosyl-L-homocysteine + H+ + L-Methionine  (cytosol)
   Genes: k141_108_85 or k141_58_17

20. Methionine synthase, EC 2.1.1.13
   5-Methyltetrahydrofolate + L-Homocysteine → H+ + L-Methionine + 5,6,7,8-Tetrahydrofolate  (cytosol)
   Genes: k141_108_85

21. O succinylhomoserine lyase  H2S, EC 2.5.1.-, 2.5.1.48
   Hydrogen sulfide + O-Succinyl-L-homoserine ⇌ L-Homocysteine + Succinate + H+  (cytosol)
   Genes: k141_40_22 or k141_60_29

22. O-succinylhomoserine lyase (H2S), EC 2.5.1.-, 2.5.1.48
   Hydrogen sulfide + O-Succinyl-L-homoserine ⇌ H+ + L-Homocysteine + Succinate  (cytosol)
   Genes: k141_40_22

23. Cystathionine b-lyase, EC 4.4.1.8
   L-Cystathionine + H2O → L-Homocysteine + Ammonium + Pyruvate  (cytosol)
   Genes: k141_135_6 or k141_40_22 or k141_46_112

24. O-succinylhomoserine lyase (L-cysteine), EC 2.5.1.48
   L-Cysteine + O-Succinyl-L-homoserine → L-Cystathionine + H+ + Succinate  (cytosol)
   Genes: k141_40_22 or k141_60_29

25. Homoserine O trans acetylase, EC 2.3.1.31
   Acetyl-CoA + L-Homoserine → O Acetyl L homoserine + CoA  (cytosol)
   Genes: k141_40_22 or k141_51_13

26. Homoserine O-succinyltransferase, EC 2.3.1.46
   L-Homoserine + Succinyl-CoA → CoA + O-Succinyl-L-homoserine  (cytosol)
   Genes: k141_51_13

27. O succinylhomoserine lyase  elimination   reversible, EC 2.5.1.48, 4.2.99.9
   H2O + O-Succinyl-L-homoserine → 2-Oxobutanoate + H+ + Ammonium + Succinate  (cytosol)
   Genes: k141_40_22 or k141_60_29

Genes: k141_58_11, k141_94_38, k141_40_22, k141_60_29, k141_73_49, k141_51_11, k141_57_21, k141_135_6, k141_46_112, k141_13_7, k141_108_85, k141_58_17, k141_51_13, k141_48_39, k141_34_91, k141_36_50, k141_108_45, k141_73_7, k141_111_70